One subsystem of Lactobacillus agilis strain UMNLA2 (Tjmoutinho/Lactobacillus), a genome-scale metabolic model of Ligilactobacillus agilis: 43 reactions and 36 genes.
The model file names no subsystems; reactions are grouped by the subsystem or pathway that their identifiers have in BiGG, VMH, KEGG or MetaCyc, so a group may be only a fragment of its pathway.

reaction | equation | compartment | EC | gene rule | PMID
ATP:CMP phosphotransferase | ATP + CMP + H+ ⇌ ADP + CDP | cytosol | 2.7.4.14, 2.7.4.25 | 1601_._15_._peg_._1673 | -
2'-Deoxycytidine diphosphate:oxidized-thioredoxin 2'-oxidoreductase | CDP + trdrd → H2O + dCDP + trdox | cytosol | 1.17.4.1 | 1601_._15_._peg_._1413 and 1601_._15_._peg_._1414 and 1601_._15_._peg_._1415 | -
ATP:dCMP phosphotransferase | ATP + H+ + dCMP ⇌ ADP + dCDP | cytosol | 2.7.4.14, 2.7.4.25 | 1601_._15_._peg_._1673 | -
NADPH:oxidized-thioredoxin oxidoreductase | NADPH + H+ + trdox ⇌ NADP + trdrd | cytosol | 1.6.4.5, 1.8.1.9 | 1601_._15_._peg_._1109 or 1601_._15_._peg_._763 | -
2'-Deoxyuridine 5'-triphosphate:oxydized-thioredoxin 2'-oxidoreductase | CTP + trdrd → H2O + dCTP + trdox | cytosol | 1.17.4.2 | 1601_._15_._peg_._1747 | -
2'-Deoxyuridine 5'-triphosphate:oxydized-thioredoxin 2'-oxidoreductase | UTP + trdrd → H2O + dUTP + trdox | cytosol | 1.17.4.2 | 1601_._15_._peg_._1747 | -
dUTP nucleotidohydrolase | H2O + dUTP → PPi + 2 H+ + dUMP | cytosol | 3.6.1.19, 3.6.1.23 | 1601_._15_._peg_._51 or (1601_._15_._peg_._2134 or 1601_._15_._peg_._226) | -
ATP:deoxyuridine 5'-phosphotransferase | ATP + Deoxyuridine ⇌ ADP + H+ + dUMP | cytosol | 2.7.1.21 | 1601_._15_._peg_._1915 | -
ATP:dUMP phosphotransferase | ATP + H+ + dUMP ⇌ ADP + dUDP | cytosol | 2.7.4.4, 2.7.4.9 | 1601_._15_._peg_._1707 | -
2'-Deoxyuridine 5'-monophosphate phosphohydrolase | H2O + dUMP → Phosphate + Deoxyuridine | cytosol | 3.1.3.5 | 1601_._15_._peg_._577 | -
deoxyuridine:orthophosphate 2-deoxy-D-ribosyltransferase | Phosphate + Deoxyuridine ⇌ Uracil + deoxyribose-1-phosphate | cytosol | 2.4.2.1, 2.4.2.23, 2.4.2.3 | 1601_._15_._peg_._836 or 1601_._15_._peg_._840 | -
5,6-Dihydrouracil:NAD+ oxidoreductase | NAD + Hydrouracil ⇌ NADH + H+ + Uracil | cytosol | 1.3.1.1 | 1601_._15_._peg_._1760 | -
uracil hydro-lyase (adding D-ribose 5-phosphate;pseudouridine-5'-phosphate-forming) | Uracil + ribose-5-phosphate → H2O + Pseudouridine 5'-phosphate | cytosol | 3.2.-.-, 4.2.1.70 | 1601_._15_._peg_._1012 and 1601_._15_._peg_._1897 and 1601_._15_._peg_._2047 | -
UMP:diphosphate phospho-alpha-D-ribosyltransferase | Uracil + PRPP → PPi + H+ + UMP | cytosol | 2.4.2.9 | 1601_._15_._peg_._1919 and 1601_._15_._peg_._2046 | -
Uridine 5'-monophosphate phosphohydrolase | H2O + UMP → Phosphate + Uridine | cytosol | 3.1.3.5 | 1601_._15_._peg_._577 | -
Uridine:phosphate alpha-D-ribosyltransferase | Phosphate + Uridine ⇌ Uracil + Ribose 1-phosphate | cytosol | 2.4.2.2, 2.4.2.3 | 1601_._15_._peg_._840 | -
Cytidine:orthophosphate alpha-D-ribosyltransferase | Phosphate + Cytidine ⇌ Cytosine + Ribose 1-phosphate | cytosol | 2.4.2.2 | 1601_._15_._peg_._840 | -
GTP:uridine 5'-phosphotransferase | GTP + Uridine ⇌ GDP + H+ + UMP | cytosol | 2.7.1.48 | 1601_._15_._peg_._2220 | -
ATP:UMP phosphotransferase | ATP + H+ + UMP ⇌ ADP + UDP | cytosol | 2.7.4.14, 2.7.4.22, 2.7.4.4 | 1601_._15_._peg_._1576 or 1601_._15_._peg_._1707 | -
ATP:uridine 5'-phosphotransferase | ATP + Uridine ⇌ ADP + H+ + UMP | cytosol | 2.7.1.48 | 1601_._15_._peg_._2220 | -
ITP:uridine 5'-phosphotransferase | ITP + Uridine ⇌ H+ + IDP + UMP | cytosol | 2.7.1.48 | 1601_._15_._peg_._2220 | -
ITP:cytidine 5'-phosphotransferase | ITP + Cytidine ⇌ CMP + H+ + IDP | cytosol | 2.7.1.48 | 1601_._15_._peg_._1673 | -
5,10-Methylenetetrahydrofolate:dUMP C-methyltransferase | 5-10-Methylenetetrahydrofolate + dUMP → dTMP + Dihydrofolate | cytosol | 2.1.1.45 | 1601_._15_._peg_._607 | -
Thymidylate 5'-phosphohydrolase | H2O + dTMP → Phosphate + Thymidine | cytosol | 3.1.3.35, 3.1.3.5 | 1601_._15_._peg_._577 | -
ATP:thymidine 5'-phosphotransferase | ATP + Thymidine ⇌ ADP + H+ + dTMP | cytosol | 2.7.1.21 | 1601_._15_._peg_._1915 | -
ATP:dTMP phosphotransferase | ATP + H+ + dTMP ⇌ ADP + dTDP | cytosol | 2.7.4.12, 2.7.4.13, 2.7.4.9 | 1601_._15_._peg_._1423 | -
2'-Deoxyuridine 5'-diphosphate:oxidized-thioredoxin 2'-oxidoreductase | UDP + trdrd → H2O + dUDP + trdox | cytosol | 1.17.4.1 | 1601_._15_._peg_._1413 and 1601_._15_._peg_._1414 and 1601_._15_._peg_._1415 | -
2'-Deoxycytidine 5'-monophosphate phosphohydrolase | H2O + dCMP → Phosphate + Deoxycytidine | cytosol | 3.1.3.-, 3.1.3.5 | 1601_._15_._peg_._577 | -
Deoxycytidine aminohydrolase | H2O + H+ + Deoxycytidine → NH3 + Deoxyuridine | cytosol | 3.5.4.14, 3.5.4.5 | 1601_._15_._peg_._1369 | -
dCMP aminohydrolase | H2O + H+ + dCMP → NH3 + dUMP | cytosol | 3.5.4.12 | 1601_._15_._peg_._74 | -
Orotidine-5'-phosphate:diphosphate phospho-alpha-D-ribosyl-transferase | PRPP + Orotate → PPi + H+ + Orotidylic acid | cytosol | 2.4.2.10 | 1601_._15_._peg_._2038 or 1601_._15_._peg_._823 | -
orotidine-5'-phosphate carboxy-lyase (UMP-forming) | H+ + Orotidylic acid → CO2 + UMP | cytosol | 4.1.1.23 | 1601_._15_._peg_._2039 | -
(S)-Dihydroorotate amidohydrolase | H2O + S-Dihydroorotate ⇌ H+ + N-Carbamoyl-L-aspartate | cytosol | 3.5.2.3 | 1601_._15_._peg_._2043 | -
Cytidine-5'-monophosphate phosphohydrolase | H2O + CMP → Phosphate + Cytidine | cytosol | 3.1.3.5, 3.1.3.91 | 1601_._15_._peg_._577 | -
GTP:cytidine 5'-phosphotransferase | GTP + Cytidine ⇌ GDP + CMP + H+ | cytosol | 2.7.1.-, 2.7.1.48 | 1601_._15_._peg_._2220 | -
ATP:cytidine 5'-phosphotransferase | ATP + Cytidine ⇌ ADP + CMP + H+ | cytosol | 2.7.1.-, 2.7.1.213, 2.7.1.48 | 1601_._15_._peg_._2220 | -
UTP:cytidine 5'-phosphotransferase | UTP + Cytidine ⇌ UDP + CMP + H+ | cytosol | 2.7.1.48 | 1601_._15_._peg_._2220 | -
Cytidine aminohydrolase | H2O + H+ + Cytidine → NH3 + Uridine | cytosol | 3.5.4.5 | 1601_._15_._peg_._1369 | -
UTP:L-glutamine amido-ligase (ADP-forming) | H2O + ATP + L-Glutamine + UTP → ADP + Phosphate + L-Glutamate + CTP + 2 H+ | cytosol | 6.3.4.2 | 1601_._15_._peg_._1047 or 1601_._15_._peg_._2106 | -
UTP:ammonia ligase(ADP-forming) | ATP + NH3 + UTP ⇌ ADP + Phosphate + CTP + 2 H+ | cytosol | 6.3.4.2 | 1601_._15_._peg_._1047 or 1601_._15_._peg_._2106 | -
hydrogen-carbonate:L-glutamine amido-ligase (ADP-forming, carbamate-phosphorylating) | H2O + 2 ATP + L-Glutamine + H2CO3 → 2 ADP + Phosphate + L-Glutamate + 2 H+ + Carbamoylphosphate | cytosol | 6.3.5.5 | 1601_._15_._peg_._2041 and 1601_._15_._peg_._2042 | -
Carbamoyl-phosphate:L-aspartate carbamoyltransferase | L-Aspartate + Carbamoylphosphate → Phosphate + H+ + N-Carbamoyl-L-aspartate | cytosol | 2.1.3.2 | 1601_._15_._peg_._2044 | -
5,6-Dihydrothymine:NAD+ oxidoreductase | NAD + Dihydrothymine ⇌ NADH + H+ + Thymine | cytosol | 1.3.1.1 | 1601_._15_._peg_._1760 | -

Subsystem: Pyrimidine metabolism